# Cardiolipin Biosynthesis CL(a-13:0/i-15:0/i-16:0/i-15:0)[rac] (SMP0508052)

Organism: Mus musculus
Category: Metabolite Pathway / Metabolic

## Summary
Cardiolipin (CL) is an important component of the inner mitochondrial membrane where it constitutes about 20% of the total lipid composition. It is essential for the optimal function of numerous enzymes that are involved in mitochondrial energy metabolism (Wikipedia). Cardiolipin biosynthesis occurs mainly in the mitochondria, but there also exists an alternative synthesis route for CDP-diacylglycerol that takes place in the endoplasmic reticulum. This second route may supplement this pathway. All membrane-localized enzymes are coloured dark green in the image. First, dihydroxyacetone phosphate (or glycerone phosphate) from glycolysis is used by the cytosolic enzyme glycerol-3-phosphate dehydrogenase [NAD(+)] to synthesize sn-glycerol 3-phosphate. Second, the mitochondrial outer membrane enzyme glycerol-3-phosphate acyltransferase esterifies an acyl-group to the sn-1 position of sn-glycerol 3-phosphate to form 1-acyl-sn-glycerol 3-phosphate (lysophosphatidic acid or LPA). Third, the enzyme 1-acyl-sn-glycerol-3-phosphate acyltransferase converts LPA into phosphatidic acid (PA or 1,2-diacyl-sn-glycerol 3-phosphate) by esterifying an acyl-group to the sn-2 position of the glycerol backbone. PA is then transferred to the inner mitochondrial membrane to continue cardiolipin synthesis. Fourth, magnesium-dependent phosphatidate cytidylyltransferase catalyzes the conversion of PA into CDP-diacylglycerol. Fifth, CDP-diacylglycerol--glycerol-3-phosphate 3-phosphatidyltransferase synthesizes phosphatidylglycerophosphate (PGP). Sixth, phosphatidylglycerophosphatase and protein-tyrosine phosphatase dephosphorylates PGP to form phosphatidylglycerol (PG). Last, cardiolipin synthase catalyzes the synthesis of cardiolipin by transferring a phosphatidyl group from a second CDP-diacylglycerol to PG. It requires a divalent metal cation cofactor.

## Reactions among these elements
1. Dihydroxyacetone phosphate + NADH => Glycerol 3-phosphate + NAD; catalyst: Glycerol-3-phosphate dehydrogenase [NAD(+)], cytoplasmic (Gpd1)
2. Anteisotridecanoyl-CoA + Glycerol 3-phosphate => Coenzyme A + LysoPA(a-13:0/0:0); catalyst: Glycerol-3-phosphate acyltransferase
3. LysoPA(a-13:0/0:0) + Isopentadecanoyl-CoA => PA(a-13:0/i-15:0) + Coenzyme A; catalyst: 1-Acyl-sn-glycerol-3-phosphate acyltransferase epsilon
4. Cytidine triphosphate + PA(a-13:0/i-15:0) => Pyrophosphate + CDP-DG(a-13:0/i-15:0); catalyst: Phosphatidate cytidylyltransferase 2
5. CDP-DG(a-13:0/i-15:0) + Glycerol 3-phosphate => PGP(a-13:0/i-15:0) + Cytidine monophosphate; catalyst: CDP-diacylglycerol--glycerol-3-phosphate 3-phosphatidyltransferase, mitochondrial

## Proteins
Glycerol-3-phosphate dehydrogenase [NAD(+)], cytoplasmic (Gpd1, P13707); Glycerol-3-phosphate dehydrogenase [NAD(+)], cytoplasmic (Gpd1, Q5DTS5); 1-Acyl-sn-glycerol-3-phosphate acyltransferase epsilon (Agpat5, Q9D1E8); 1-acyl-sn-glycerol-3-phosphate acyltransferase epsilon (Agpat5, Q8CGN6); Phosphatidate cytidylyltransferase 2 (Cds2, Q99L43); Phosphatidate cytidylyltransferase 2 (Cds2, Q6NSU1); CDP-diacylglycerol--glycerol-3-phosphate 3-phosphatidyltransferase, mitochondrial (Pgs1, Q8BHF7); CDP-diacylglycerol--glycerol-3-phosphate 3-phosphatidyltransferase, mitochondrial (Pgs1, Q8R4R7); Phosphatidylglycerophosphatase and protein-tyrosine phosphatase 1 (Ptpmt1, Q66GT5); Phosphatidylglycerophosphatase and protein-tyrosine phosphatase 1 (Ptpmt1, Q9D622); Glycerol-3-phosphate acyltransferase; Cardiolipin synthase

## Genes in the diagram
Gpam, Crls1

## Metabolites
Anteisotridecanoyl-CoA; CDP-DG(a-13:0/i-15:0); CDP-DG(i-16:0/i-15:0); Coenzyme A; Cytidine monophosphate; Cytidine triphosphate; Dihydroxyacetone phosphate; Glycerol 3-phosphate; Hydrogen Ion; Isopentadecanoyl-CoA; LysoPA(a-13:0/0:0); NAD; NADH; PA(a-13:0/i-15:0); PG(16:0/16:0); PGP(a-13:0/i-15:0); Phosphate; Pyrophosphate; Water

## References
PMID 3027100, PMID 3755721, PMID 3015943, PMID 1721057, PMID 16682971, PMID 16141072